# Biosynthesis of nucleotide sugars - Tistrella bauzanensis L16
KEGG pathway tbj01250
Organism: Tistrella bauzanensis L16
Derived from the reference map by orthology, which does not show that the pathway is active here.
Only part of this genome's gene assignments is listed here.
Class: Pathway map

UDP-GlcNAc biosynthesis, prokaryotes, Fru-6P => UDP-GlcNAc (module M00909, complete in this genome):
1) D-Fructose 6-phosphate => D-Glucosamine 6-phosphate. Reaction R00768.
2) D-Glucosamine 6-phosphate => alpha-D-Glucosamine 1-phosphate. Reaction R02060.
3) alpha-D-Glucosamine 1-phosphate => N-Acetyl-alpha-D-glucosamine 1-phosphate. Acetyl-CoA + alpha-D-Glucosamine 1-phosphate <=> CoA + N-Acetyl-alpha-D-glucosamine 1-phosphate (R05332, EC 2.3.1.157). Catalysed by bifunctional UDP-N-acetylglucosamine pyrophosphorylase / glucosamine-1-phosphate N-acetyltransferase: glmU (P7L64_20425).
4) N-Acetyl-alpha-D-glucosamine 1-phosphate => UDP-N-acetyl-alpha-D-glucosamine. UTP + N-Acetyl-alpha-D-glucosamine 1-phosphate <=> Diphosphate + UDP-N-acetyl-alpha-D-glucosamine (R00416, EC 2.7.7.23). Catalysed by bifunctional UDP-N-acetylglucosamine pyrophosphorylase / glucosamine-1-phosphate N-acetyltransferase: glmU.

Modules complete in this genome:
- UDP-GlcNAc biosynthesis, prokaryotes, Fru-6P => UDP-GlcNAc (M00909)
- UDP-MurNAc biosynthesis, Fru-6P => UDP-MurNAc (M00995)
